# Cardiolipin Biosynthesis CL(a-13:0/i-13:0/i-21:0/i-17:0)[rac] (SMP0557001, PW588577)

Organism: Bos taurus
Category: Metabolite Pathway / Metabolic
Propagated by homology from SMP0379982

## Description
Cardiolipin (CL) is an important component of the inner mitochondrial membrane where it constitutes about 20% of the total lipid composition. It is essential for the optimal function of numerous enzymes that are involved in mitochondrial energy metabolism (Wikipedia). Cardiolipin biosynthesis occurs mainly in the mitochondria, but there also exists an alternative synthesis route for CDP-diacylglycerol that takes place in the endoplasmic reticulum. This second route may supplement this pathway. All membrane-localized enzymes are coloured dark green in the image. First, dihydroxyacetone phosphate (or glycerone phosphate) from glycolysis is used by the cytosolic enzyme glycerol-3-phosphate dehydrogenase [NAD(+)] to synthesize sn-glycerol 3-phosphate. Second, the mitochondrial outer membrane enzyme glycerol-3-phosphate acyltransferase esterifies an acyl-group to the sn-1 position of sn-glycerol 3-phosphate to form 1-acyl-sn-glycerol 3-phosphate (lysophosphatidic acid or LPA). Third, the enzyme 1-acyl-sn-glycerol-3-phosphate acyltransferase converts LPA into phosphatidic acid (PA or 1,2-diacyl-sn-glycerol 3-phosphate) by esterifying an acyl-group to the sn-2 position of the glycerol backbone. PA is then transferred to the inner mitochondrial membrane to continue cardiolipin synthesis. Fourth, magnesium-dependent phosphatidate cytidylyltransferase catalyzes the conversion of PA into CDP-diacylglycerol. Fifth, CDP-diacylglycerol--glycerol-3-phosphate 3-phosphatidyltransferase synthesizes phosphatidylglycerophosphate (PGP). Sixth, phosphatidylglycerophosphatase and protein-tyrosine phosphatase dephosphorylates PGP to form phosphatidylglycerol (PG). Last, cardiolipin synthase catalyzes the synthesis of cardiolipin by transferring a phosphatidyl group from a second CDP-diacylglycerol to PG. It requires a divalent metal cation cofactor.

## Reactions among these elements
1. Dihydroxyacetone phosphate + NADH => Glycerol 3-phosphate + NAD; enzyme: Glycerol-3-phosphate dehydrogenase [NAD(+)], cytoplasmic (GPD1)
2. Anteisotridecanoyl-CoA + Glycerol 3-phosphate => Coenzyme A + LysoPA(a-13:0/0:0); enzyme: Glycerol-3-phosphate acyltransferase
3. LysoPA(a-13:0/0:0) + Isotridecanoyl-CoA => PA(a-13:0/i-13:0) + Coenzyme A; enzyme: 1-Acyl-sn-glycerol-3-phosphate acyltransferase epsilon
4. Cytidine triphosphate + PA(a-13:0/i-13:0) => Pyrophosphate + CDP-DG(a-13:0/i-13:0); enzyme: Phosphatidate cytidylyltransferase 2
5. CDP-DG(a-13:0/i-13:0) + Glycerol 3-phosphate => PGP(a-13:0/i-13:0) + Cytidine monophosphate; enzyme: CDP-diacylglycerol--glycerol-3-phosphate 3-phosphatidyltransferase, mitochondrial

## Proteins
Glycerol-3-phosphate dehydrogenase [NAD(+)], cytoplasmic (GPD1, Q5EA88); Glycerol-3-phosphate dehydrogenase [NAD(+)], cytoplasmic (GPD1, Q2HJE6); Phosphatidate cytidylyltransferase 2 (CDS2, A0JNC1); CDP-diacylglycerol--glycerol-3-phosphate 3-phosphatidyltransferase, mitochondrial (PGS1, Q2KJ28); Glycerol-3-phosphate acyltransferase; 1-Acyl-sn-glycerol-3-phosphate acyltransferase epsilon; Phosphatidylglycerophosphatase and protein-tyrosine phosphatase 1; Cardiolipin synthase

## Genes in the diagram
GPAM, AGPAT4, PTPMT1, CRLS1

## Metabolites
Anteisotridecanoyl-CoA; CDP-DG(a-13:0/i-13:0); CDP-DG(i-21:0/i-17:0); Coenzyme A; Cytidine monophosphate; Cytidine triphosphate; Dihydroxyacetone phosphate; Glycerol 3-phosphate; Hydrogen Ion; Isotridecanoyl-CoA; LysoPA(a-13:0/0:0); NAD; NADH; PA(a-13:0/i-13:0); PG(16:0/16:0); PGP(a-13:0/i-13:0); Phosphate; Pyrophosphate; Water

## References
PMID 16305752, PMID 16276094, PMID 19393038